Monoterpenoid biosynthesis in Conexibacter woesei (strain DSM 14684 / JCM 11494 / NBRC 100937 / ID131577)
Subsystem of Path2Models BMID000000141596, a genome-scale metabolic model of Conexibacter woesei (strain DSM 14684 / JCM 11494 / NBRC 100937 / ID131577). It holds 2 reactions.
The model assigns no subsystems; reactions are grouped by the KEGG pathway of their KEGG reaction, so a group may be only a fragment of its pathway. Arrows are two-way because the pipeline did not curate directions.

1. geranyl-diphosphate diphosphate-lyase [(3S)-linalool-forming], EC 4.2.3.-, 4.2.3.25
   Geranyl diphosphate + H2O <=> diphosphate(3-) + (S)-linalool  (intracellular)

2. geranyl-diphosphate diphosphate-lyase [(3R)-linalool-forming], EC 4.2.3.26
   Geranyl diphosphate + H2O <=> diphosphate(3-) + (R)-linalool  (intracellular)